One subsystem of 28035.9 (emmamglass/PATHGENN), a genome-scale metabolic model of Staphylococcus lugdunensis: 43 reactions.
The model file names no subsystems; reactions are grouped by the subsystem or pathway that their identifiers have in BiGG, VMH, KEGG or MetaCyc, so a group may be only a fragment of its pathway.

reaction | equation | compartment | EC | gene rule | PMID
magnesium transport in/out via permease (no H+) | Mg [extracellular] <-> Mg [cytosol] | several | 1.A.35.-.- | - | -
Cotransport of L-leucine and H+ | 2 H+ [extracellular] + 2 L-Leucine [extracellular] <-> 2 H+ [cytosol] + 2 L-Leucine [cytosol] | several | - | - | -
calcium (Ca+2) transport via diffusion (extracellular to periplasm) | Ca2+ [extracellular] <-> Ca2+ [cytosol] | several | - | - | -
Trithionate Reductase | Trithionate [extracellular] + Menaquinol 8 [extracellular] <-> Menaquinone 8 [cytosol] + Sulfite [cytosol] + H2S2O3 [cytosol] | several | - | - | -
Oxaloacetate Decarboxylase (na pump) | Oxaloacetate [extracellular] + 2 Na+ [extracellular] + H+ [extracellular] <-> 2 Na+ [cytosol] + CO2 [cytosol] + Pyruvate [cytosol] | several | - | - | -
Thiamine Transport Via Abc System | Thiamin [extracellular] + H2O [extracellular] + ATP [cytosol] -> ADP [cytosol] + Phosphate [cytosol] + H+ [cytosol] + Thiamin [cytosol] | several | 7.6.2.p | - | -
Monosaccharide-Transporting Atpase | Thyminose [extracellular] + H2O [extracellular] + ATP [cytosol] -> ADP [cytosol] + Phosphate [cytosol] + H+ [cytosol] + Thyminose [cytosol] | several | 3.6.3.17 | - | -
Cotransport of L-phenylalanine and H+ | 2 L-Phenylalanine [extracellular] + 2 H+ [extracellular] <-> 2 L-Phenylalanine [cytosol] + 2 H+ [cytosol] | several | - | - | -
Riboflavin Transport In Via Proton Symport | Riboflavin [extracellular] + H+ [extracellular] <-> H+ [cytosol] + Riboflavin [cytosol] | several | - | - | -
Cotransport of L-cysteine and H+ | 2 H+ [extracellular] + 2 L-Cysteine [extracellular] <-> 2 H+ [cytosol] + 2 L-Cysteine [cytosol] | several | - | - | -
deoxyadenosine transport via diffusion (extracellular to periplasm) | Deoxyadenosine [extracellular] <-> Deoxyadenosine [cytosol] | several | - | - | -
Biotin uptake | BIOT [extracellular] + H+ [extracellular] <-> H+ [cytosol] + BIOT [cytosol] | several | - | - | -
deoxycytidine transport via diffusion (extracellular to periplasm) | Deoxycytidine [extracellular] <-> Deoxycytidine [cytosol] | several | - | - | -
deoxyguanosine transport via diffusion (extracellular to periplasm) | Deoxyguanosine [extracellular] <-> Deoxyguanosine [cytosol] | several | - | - | -
Light_rxn_2 | 3 ADP [cytosol] + 3 Phosphate [extracellular] + 14 H+ [extracellular] <-> 3 H2O [cytosol] + 3 ATP [cytosol] + 11 H+ [cytosol] | several | - | - | -
Pantothenate Reversible Transport Via Proton Symport | PAN [extracellular] + H+ [extracellular] <-> H+ [cytosol] + PAN [cytosol] | several | - | - | -
Cotransport of L-histidine and H+ | 2 L-Histidine [extracellular] + 2 H+ [extracellular] <-> 2 H+ [cytosol] + 2 L-Histidine [cytosol] | several | - | - | -
Chloride/Proton Antiport | 2 Cl- [extracellular] + H+ [extracellular] <-> H+ [cytosol] + 2 Cl- [cytosol] | several | - | - | -
Cotransport of L-methionine and H+ | 2 L-Methionine [extracellular] + 2 H+ [extracellular] <-> 2 L-Methionine [cytosol] + 2 H+ [cytosol] | several | - | - | -
Light_rxn_1 | 2 NADPH [cytosol] + O2 [cytosol] + 14 H+ [cytosol] -> 2 H2O [extracellular] + 2 NADP [cytosol] + 12 H+ [extracellular] | several | - | - | -
rxn11334 | H+ [extracellular] + Nicotinamide [extracellular] <-> H+ [cytosol] + Nicotinamide [cytosol] | several | - | - | -
Trans-Rxnbwi-115637.Ce.Maizeexp.Tyr_Tyr | L-Tyrosine [extracellular] + H+ [extracellular] <-> H+ [cytosol] + L-Tyrosine [cytosol] | several | 2.A.3.1.- | - | -
manganese transport in via permease (no H+) | Mn2+ [extracellular] <-> Mn2+ [cytosol] | several | - | - | -
Folate Transport (Plasma Membrane) | Folate [extracellular] <-> Folate [cytosol] | several | - | - | -
TRANS-RXN-227.cm | Citrulline [extracellular] <-> Citrulline [cytosol] | several | - | - | -
Nitrite reductase (Menaquinol-8) | H+ [extracellular] + Nitrite [extracellular] + 3 Menaquinol 8 [extracellular] -> 2 H2O [cytosol] + NH3 [cytosol] + 3 Menaquinone 8 [cytosol] | several | - | - | -
Nonpolar-Amino-Acid-Transporting Atpase | L-Tryptophan [extracellular] + H2O [extracellular] + ATP [cytosol] -> ADP [cytosol] + Phosphate [cytosol] + L-Tryptophan [cytosol] + H+ [cytosol] | several | 3.6.3.22 | - | -
Nonpolar-Amino-Acid-Transporting Atpase | L-Proline [extracellular] + H2O [extracellular] + ATP [cytosol] -> ADP [cytosol] + Phosphate [cytosol] + H+ [cytosol] + L-Proline [cytosol] | several | 3.6.3.22 | - | -
L-proline transport via diffusion (extracellular to periplasm) | L-Proline [extracellular] <-> L-Proline [cytosol] | several | - | - | -
Vitamin B6 Transport (Plasma Membrane) | Pyridoxol [extracellular] <-> Pyridoxol [cytosol] | several | - | - | -
Nonpolar-Amino-Acid-Transporting Atpase | L-Valine [extracellular] + H2O [extracellular] + ATP [cytosol] -> ADP [cytosol] + Phosphate [cytosol] + H+ [cytosol] + L-Valine [cytosol] | several | 3.6.3.22 | - | -
nitrate transport in via proton symport | H+ [extracellular] + Nitrate [extracellular] <-> H+ [cytosol] + Nitrate [cytosol] | several | - | - | -
Rxnbwi-115367.Ce | Co2+ [extracellular] + H2O [extracellular] + ATP [cytosol] <-> ADP [cytosol] + Phosphate [cytosol] + H+ [cytosol] + Co2+ [cytosol] | several | - | - | -
Asparagine/Na+ symporter | L-Asparagine [extracellular] + Na+ [extracellular] <-> L-Asparagine [cytosol] + Na+ [cytosol] | several | - | - | -
Cotransport of L-glycine and H+ | 2 Glycine [extracellular] + 2 H+ [extracellular] <-> 2 Glycine [cytosol] + 2 H+ [cytosol] | several | - | - | -
sodium independent glutamine/arginine exchange | L-Arginine [extracellular] + L-Glutamine [extracellular] <-> L-Arginine [cytosol] + L-Glutamine [cytosol] | several | - | - | -
glucose transport via diffusion (extracellular to periplasm) | D-Glucose [extracellular] <-> D-Glucose [cytosol] | several | - | - | -
L-threonine  via sodium symport (periplasm) | L-Threonine [extracellular] + Na+ [extracellular] <-> L-Threonine [cytosol] + Na+ [cytosol] | several | - | - | -
Cotransport of L-alanine and H+ | 2 L-Alanine [extracellular] + 2 H+ [extracellular] <-> 2 L-Alanine [cytosol] + 2 H+ [cytosol] | several | - | - | -
L-Lysine Transport Out Via Proton Antiport Reversible | L-Lysine [extracellular] + H+ [extracellular] <-> L-Lysine [cytosol] + H+ [cytosol] | several | - | - | -
aspartate-glutamate peroxisomal shuttle | L-Glutamate [extracellular] + L-Aspartate [extracellular] <-> L-Glutamate [cytosol] + L-Aspartate [cytosol] | several | - | - | -
L-Isoleucine Transport In Via Sodium Symport | L-Isoleucine [extracellular] + Na+ [extracellular] <-> L-Isoleucine [cytosol] + Na+ [cytosol] | several | - | - | -
Cotransport of L-serine and H+ | 2 L-Serine [extracellular] + 2 H+ [extracellular] <-> 2 L-Serine [cytosol] + 2 H+ [cytosol] | several | - | - | -

Subsystem: Transport